Cardiolipin Biosynthesis CL(i-13:0/i-20:0/i-20:0/i-21:0) (SMP0059780, PW060724)

Organism: Homo sapiens
Category: Disease

Summary
Cardiolipin (CL) is an important component of the inner mitochondrial membrane where it constitutes about 20% of the total lipid composition. It is essential for the optimal function of numerous enzymes that are involved in mitochondrial energy metabolism. (Wikipedia) Cardiolipin biosynthesis occurs mainly in the mitochondria, but there also exists an alternative synthesis route for CDP-diacylglycerol that takes place in the endoplasmic reticulum. This second route may supplement this pathway. All membrane-localized enzymes are coloured dark green in the image. First, dihydroxyacetone phosphate (or glycerone phosphate) from glycolysis is used by the cytosolic enzyme glycerol-3-phosphate dehydrogenase [NAD(+)] to synthesize sn-glycerol 3-phosphate. Second, the mitochondrial outer membrane enzyme glycerol-3-phosphate acyltransferase esterifies an acyl-group to the sn-1 position of sn-glycerol 3-phosphate to form 1-acyl-sn-glycerol 3-phosphate (lysophosphatidic acid or LPA). Third, the enzyme 1-acyl-sn-glycerol-3-phosphate acyltransferase converts LPA into phosphatidic acid (PA or 1,2-diacyl-sn-glycerol 3-phosphate) by esterifying an acyl-group to the sn-2 position of the glycerol backbone. PA is then transferred to the inner mitochondrial membrane to continue cardiolipin synthesis. Fourth, magnesium-dependent phosphatidate cytidylyltransferase catalyzes the conversion of PA into CDP-diacylglycerol. Fifth, CDP-diacylglycerol--glycerol-3-phosphate 3-phosphatidyltransferase synthesizes phosphatidylglycerophosphate (PGP). Sixth, phosphatidylglycerophosphatase and protein-tyrosine phosphatase dephosphorylates PGP to form phosphatidylglycerol (PG). Last, cardiolipin synthase catalyzes the synthesis of cardiolipin by transferring a phosphatidyl group from a second CDP-diacylglycerol to PG. It requires a divalent metal cation cofactor. Newly synthesized cardiolipins undergo remodeling, a process carried out by the enzyme tafazzin. A mutated tafazzin gene disrupts this post-synthetic remodeling and causes Barth syndrome (BTHS), an X-linked human disease (PMID: 16973164). BTHS patients seem to lack acyl specificity and consequently, many potential cardiolipin species can exist (PMID: 16226238).

Reactions and transport
1. NADH + Dihydroxyacetone phosphate + Hydrogen Ion => NAD + Glycerol 3-phosphate; enzyme: Glycerol-3-phosphate dehydrogenase [NAD(+)], cytoplasmic (GPD1)
2. Isotridecanoyl-CoA + Glycerol 3-phosphate => Coenzyme A + LPA(i-13:0/0:0); enzyme: Glycerol-3-phosphate acyltransferase 1, mitochondrial (GPAM)
3. LPA(i-13:0/0:0) + Isoeicosanoyl-CoA => Coenzyme A + PA(i-13:0/i-20:0); enzyme: 1-acyl-sn-glycerol-3-phosphate acyltransferase epsilon (AGPAT5)
4. Cytidine triphosphate + PA(i-13:0/i-20:0) => CDP-DG(i-13:0/i-20:0) + Pyrophosphate; enzyme: Phosphatidate cytidylyltransferase 2 (CDS2); EC 2.7.7.41
5. CDP-DG(i-13:0/i-20:0) + Glycerol 3-phosphate => Cytidine monophosphate + PGP(i-13:0/i-20:0); enzyme: CDP-diacylglycerol--glycerol-3-phosphate 3-phosphatidyltransferase, mitochondrial (PGS1); EC 2.7.8.5
6. Water + PGP(i-13:0/i-20:0) => PG(i-13:0/i-20:0) + Phosphate; enzyme: Phosphatidylglycerophosphatase and protein-tyrosine phosphatase 1 (PTPMT1)
7. PG(i-13:0/i-20:0) + CDP-DG(i-20:0/i-21:0) => Cytidine monophosphate + CL(i-13:0/i-20:0/i-20:0/i-21:0); enzyme: Cardiolipin synthase (CRLS1)

Linked pathways
Glycolysis via Dihydroxyacetone phosphate

Proteins
Phosphatidate cytidylyltransferase 2 (CDS2, O95674); Cardiolipin synthase (CRLS1, Q9UJA2); CDP-diacylglycerol--glycerol-3-phosphate 3-phosphatidyltransferase, mitochondrial (PGS1, Q32NB8); Glycerol-3-phosphate acyltransferase 1, mitochondrial (GPAM, Q9HCL2); Glycerol-3-phosphate dehydrogenase [NAD(+)], cytoplasmic (GPD1, P21695); Phosphatidylglycerophosphatase and protein-tyrosine phosphatase 1 (PTPMT1, Q8WUK0); 1-acyl-sn-glycerol-3-phosphate acyltransferase epsilon (AGPAT5, Q9NUQ2)

Metabolites
CDP-DG(i-13:0/i-20:0); CDP-DG(i-20:0/i-21:0); CL(i-13:0/i-20:0/i-20:0/i-21:0); Coenzyme A; Cytidine monophosphate; Cytidine triphosphate; Dihydroxyacetone phosphate; Glycerol 3-phosphate; Hydrogen Ion; Isoeicosanoyl-CoA; Isotridecanoyl-CoA; LPA(i-13:0/0:0); NAD; NADH; PA(i-13:0/i-20:0); PG(i-13:0/i-20:0); PGP(i-13:0/i-20:0); Phosphate; Pyrophosphate; Water

References
PMID 16678169, PMID 21173190, PMID 22409430, PMID 18238778, PMID 16460752, PMID 24549054, PMID 7772607, PMID 14702039, PMID 17974005